Limonene and pinene degradation in Campylobacter fetus subsp. fetus
Subsystem of 32019.101 (emmamglass/PATHGENN), a genome-scale metabolic model of Campylobacter fetus subsp. fetus. It holds 5 reactions and 2 genes.
The model file names no subsystems; reactions are grouped by the subsystem or pathway that their identifiers have in BiGG, VMH, KEGG or MetaCyc, so a group may be only a fragment of its pathway.
The model names genes by KEGG entries, such as mes:Meso_3721. These are probably homologs, not this organism's own genes.

reaction | equation | compartment | EC | gene rule | PMID
rxn16230_c: limonene,NADPH:oxygen oxidoreductase | (+)-Limonene + NADPH + O2 + H+ => Limonene oxide + H2O + NADP | cytosol | 1.14.13.107 | mes:Meso_3721 | -
rxn16222_c: (S)-limonene,NADH:oxygen oxidoreductase | Limonene + NADH + O2 + H+ => (4S)-Limonene-1,2-epoxide + H2O + NAD | cytosol | 1.14.13.107 | mes:Meso_3721 | -
rxn04264_c: Limonene 1,2-Monooxygenase | NADH + O2 + H+ + (+)-Limonene => H2O + NAD + Limonene oxide | cytosol | 1.14.13.107 | mes:Meso_3721 | -
rxn16226_c: (S)-limonene,NADPH:oxygen oxidoreductase | NADPH + O2 + H+ + Limonene => H2O + NADP + (4S)-Limonene-1,2-epoxide | cytosol | 1.14.13.107 | mes:Meso_3721 | -
rxn02772_c: Perillyl-alcohol:NAD+ oxidoreductase | Perillyl alcohol + NAD <=> Perillaldehyde + NADH + H+ | cytosol | 1.1.1.144 | ag:AAC25032 | -

Genes: mes:Meso_3721, ag:AAC25032